Reactions with no subsystem in Streptococcus agalactiae SS1219
Subsystem of AGORA2 Streptococcus agalactiae SS1219, a genome-scale metabolic model of Streptococcus agalactiae SS1219, version 2.01. It holds 14 reactions and 18 genes.

reaction | equation | compartment | EC | gene rule | PMID
ATPS4: ATP synthase (four protons for one ATP) | ADP [cytosol] + 4 proton [extracellular space] + hydrogenphosphate [cytosol] → ATP [cytosol] + Water [cytosol] + 3 proton [cytosol] | several | 3.6.3.14 | GBS1219_RS09590 and unknown genes and GBS1219_RS09595 and unknown gene and GBS1219_RS09585 and GBS1219_RS09580 and (GBS1219_RS09600 or QOR44_RS04140 [WP_000068053.1]) | -
CYTBD: cytochrome oxidase bd (ubiquinol-8: 2 protons) | 2 proton [cytosol] + 0.5 O2 [cytosol] + Ubiquinol-8 [cytosol] → Water [cytosol] + 2 proton [extracellular space] + Ubiquinone-8 [cytosol] | several | 1.10.3.14 | 1265684.3.1396_17.peg or 1265684.3.1397.peg | -
FLVRx: flavin reductase (NAD) | proton + Nicotinamide adenine dinucleotide - reduced + Riboflavin → Nicotinamide adenine dinucleotide + Reduced riboflavin | cytosol | 1.5.1.36, 1.5.1.41 | GBS1219_RS10415 | -
FRDOr: ferredoxin oxidoreductase | Reduced ferredoxin + Nicotinamide adenine dinucleotide phosphate ⇌ Oxidized ferredoxin + proton + Nicotinamide adenine dinucleotide phosphate - reduced | cytosol | 1.18.1.2 | WP_001044161.1 | -
HYD1: hydrogenase (ubiquinone-8: 2 protons) | Hydrogen [cytosol] + 2 proton [cytosol] + Ubiquinone-8 [cytosol] → 2 proton [extracellular space] + Ubiquinol-8 [cytosol] | several | 1.12.99.6 | unknown genes and (GBS1219_RS05600 or WP_000151503.1) and unknown genes | -
NADH5: NADH dehydrogenase (ubiquinone-8 ) | proton + Nicotinamide adenine dinucleotide - reduced + Ubiquinone-8 → Nicotinamide adenine dinucleotide + Ubiquinol-8 | cytosol | 1.6.5.3 | GBS1219_RS04710 or QOR44_RS02615 [WP_000367664.1] or GBS1219_RS05605 or WP_000659006.1 | -
NADH6: NADH dehydrogenase (ubiquinone-8 & 3.5 protons) | 4.5 proton [cytosol] + Nicotinamide adenine dinucleotide - reduced [cytosol] + Ubiquinone-8 [cytosol] → 3.5 proton [extracellular space] + Nicotinamide adenine dinucleotide [cytosol] + Ubiquinol-8 [cytosol] | several | 1.6.5.3 | WP_000036812.1 | -
NADH8: NADH dehydrogenase (demethylmenaquinone-8 & 2.8 protons) | 2-Demethylmenaquinone 8 [cytosol] + 3.8 proton [cytosol] + Nicotinamide adenine dinucleotide - reduced [cytosol] → 2-Demethylmenaquinol 8 [cytosol] + 2.8 proton [extracellular space] + Nicotinamide adenine dinucleotide [cytosol] | several | 1.6.5.3 | WP_000036812.1 | -
NADH9: NADH dehydrogenase (demethylmenaquinone-8 & 0 protons) | 2-Demethylmenaquinone 8 + proton + Nicotinamide adenine dinucleotide - reduced → 2-Demethylmenaquinol 8 + Nicotinamide adenine dinucleotide | cytosol | 1.6.5.3 | QOR44_RS02615 [WP_000367664.1] or GBS1219_RS04710 or GBS1219_RS05605 or WP_000659006.1 | -
SNG3PQOR: sn-glycerol 3-phosphate:quinone oxidoreductase | Glycerol 3-phosphate + Chinone ⇌ Dihydroxyacetone phosphate + Hydroquinone | cytosol | - | WP_000166110.1 | -
CYTBD2: cytochrome oxidase bd (menaquinol-8: 2 protons) | 2 proton [cytosol] + Menaquinol 8 [cytosol] + 0.5 O2 [cytosol] → Water [cytosol] + 2 proton [extracellular space] + Menaquinone 8 [cytosol] | several | 1.10.3.12 | 1265684.3.1396_17.peg or 1265684.3.1397.peg | -
NADH10: NADH dehydrogenase (menaquinone-8 & 0 protons) | proton + Menaquinone 8 + Nicotinamide adenine dinucleotide - reduced → Menaquinol 8 + Nicotinamide adenine dinucleotide | cytosol | 1.6.5.3 | GBS1219_RS04710 or QOR44_RS02615 [WP_000367664.1] or GBS1219_RS05605 or WP_000659006.1 | -
NADH7: NADH dehydrogenase (menaquinone-8 & 2 protons) | 3 proton [cytosol] + Menaquinone 8 [cytosol] + Nicotinamide adenine dinucleotide - reduced [cytosol] → 2 proton [extracellular space] + Menaquinol 8 [cytosol] + Nicotinamide adenine dinucleotide [cytosol] | several | 1.6.5.3 | WP_000036812.1 | -
bio1 | 0.0079397 10-Formyltetrahydrofolate + 0.0079397 2-Demethylmenaquinone 8 + 0.0079397 5-Methyltetrahydrofolate + 0.0079397 acyl carrier protein + 0.0018061 Peptidoglycan polymer (n subunits) + 0.0079397 Adenosylcobalamin + 0.0018061 Anteisoheptadecanoyllipoteichoic acid (n=24), linked, unsubstituted + 0.0018061 Anteisoheptadecanoyllipoteichoic acid (n=24), linked, N-acetyl-D-glucosamine + 0.0018061 Anteisoheptadecanoyllipoteichoic acid (n=24), linked, D-alanine substituted + 0.0018061 Anteisoheptadecanoyllipoteichoic acid (n=24), linked, glucose substituted + 0.26756 L-alanine + 0.0079397 S-Adenosyl-L-methionine + 0.1934 L-arginine + 0.14833 L-asparagine + 0.14833 L-aspartate + 41.2914 ATP + 0.0079397 calcium(2+) + 0.0079397 Chloride + 0.0085871 cardiolipin (tetraoctadecanoyl, n-C18:0) + 0.0085871 cardiolipin (14-methyl-hexadecanoyl, anteiso-C17) + 0.0085871 cardiolipin (15-methyl-hexadecanoyl, iso-C17) + 0.0079397 Coenzyme A + 0.0079397 Co2+ + 0.026124 CTP + 0.0079397 Cu2+ + 0.056954 L-cysteine + 0.01739 dATP + 0.0094877 dCTP + 0.0094877 dGTP + DNA replication + 0.01739 dTTP + 0.0079397 Flavin adenine dinucleotide oxidized + 0.0079397 Fe2+ + 0.0079397 Fe3+ + 0.261 L-glutamine + 0.261 L-glutamate + 0.40933 Glycine + 0.0018061 glycerol teichoic acid (n=45), linked, unsubstituted + 0.0018061 glycerol teichoic acid (n=45), linked, D-ala substituted + 0.0018061 glycerol teichoic acid (n=45), linked, glucose substituted + 0.0079397 Reduced glutathione + 0.042403 GTP + 41.257 proton + 0.081948 L-histidine + 0.0018061 Isoheptadecanoyllipoteichoic acid (n=24), linked, unsubstituted + 0.0018061 Isoheptadecanoyllipoteichoic acid (n=24), linked, N-acetyl-D-glucosamine + 0.0018061 Isoheptadecanoyllipoteichoic acid (n=24), linked, D-alanine substituted + 0.0018061 Isoheptadecanoyllipoteichoic acid (n=24), linked, glucose substituted + 0.27043 L-isoleucine + 0.0079397 potassium + 0.34746 L-leucine + 0.3237 L-lysine + 0.1135 L-methionine + 0.0079397 magnesium + 0.0079397 Mn2+ + 0.0079397 Menaquinone 8 + 0.0079397 Nicotinamide adenine dinucleotide + 0.0079397 Nicotinamide adenine dinucleotide phosphate + 0.0085871 phosphatidylethanolamine (dioctadecanoyl, n-C18:0) + 0.0085871 Phosphatidylethanolamine (14-methyl-hexadecanoyl, anteiso-C17) + 0.0085871 Phosphatidylethanolamine (15-methyl-hexadecanoyl, iso-C17) + 0.0085871 Phosphatidylglycerol (dioctadecanoyl, n-C18:0) + 0.0085871 Phosphatidylglycerol (14-methyl-hexadecanoyl, anteiso-C17) + 0.0085871 Phosphatidylglycerol (15-methyl-hexadecanoyl, iso-C17) + 0.17619 L-phenylalanine + 0.0079397 Protoheme + 0.16103 L-proline + Protein biosynthesis + 0.0079397 Putrescine + 0.0079397 Pyridoxal 5-phosphate + 0.0079397 Ubiquinone-8 + 0.0079397 Riboflavin + RNA transcription + 0.21675 L-serine + 0.0079397 Siroheme + 0.0079397 sulfate + 0.0079397 Spermidine + 0.0018061 Stearoyllipoteichoic acid (n=24), linked, unsubstituted + 0.0018061 Stearoyllipoteichoic acid (n=24), linked, N-acetyl-D-glucosamine + 0.0018061 Stearoyllipoteichoic acid (n=24), linked, D-alanine substituted + 0.0018061 Stearoyllipoteichoic acid (n=24), linked, glucose substituted + 0.0018061 minor teichoic acid (acetylgalactosamine glucose phosphate, n=30) + 0.0079397 5,6,7,8-Tetrahydrofolate + 0.0079397 Thiamine diphosphate + 0.18684 L-threonine + 0.054496 L-tryptophan + 0.11104 L-tyrosine + 0.0018061 Undecaprenyl diphosphate + 0.028225 UTP + 0.30772 L-valine + 0.0079397 Zinc → 0.0072242 Peptidoglycan polymer (n-1 subunits) + 41.257 ADP + 0.0079397 apoprotein + Produced biomass + 0.0079397 Cobinamide + 0.0079397 5,6-Dimethylbenzimidazole + 45.354 Water + 41.2491 hydrogenphosphate + 0.1849 Diphosphate | cytosol | - | - | -